A KEGG organism pathway
Organism: Clostridium sp. BNL1100 (Prokaryotes > Bacteria > Clostridia > Clostridium)
Projected from a reference pathway through KEGG orthologs, so not all of it need apply to this organism.

[Reaction sequence 1 (genes listed for only part of it)]
1) Uroporphyrinogen III => Precorrin 2. 2 S-Adenosyl-L-methionine + Uroporphyrinogen III <=> 2 S-Adenosyl-L-homocysteine + Precorrin 2 (R03194, EC 2.1.1.107). Catalysed by uroporphyrinogen III methyltransferase / synthase: Clo1100_0958.
2) Precorrin 2 => Sirohydrochlorin. Reaction R03947. No gene is listed for this step.
3) Sirohydrochlorin => Cobalt-sirohydrochlorin. Reaction R05807. No gene is listed for this step.
4) Cobalt-sirohydrochlorin => Cobalt-factor III. Cobalt-sirohydrochlorin + S-Adenosyl-L-methionine <=> Cobalt-factor III + S-Adenosyl-L-homocysteine (R05808, EC 2.1.1.151). Catalysed by precorrin-2/cobalt-factor-2 C20-methyltransferase: Clo1100_0951.
5) Cobalt-factor III => Cobalt-precorrin 4. S-Adenosyl-L-methionine + Cobalt-factor III + Reduced acceptor <=> S-Adenosyl-L-homocysteine + Cobalt-precorrin 4 + Acceptor (R11580, EC 2.1.1.272). Catalysed by precorrin-3B C17-methyltransferase / cobalt-factor III methyltransferase: Clo1100_0955.
6) Cobalt-precorrin 4 => Cobalt-precorrin 5A. Cobalt-precorrin 4 + S-Adenosyl-L-methionine <=> Cobalt-precorrin 5A + S-Adenosyl-L-homocysteine (R05810, EC 2.1.1.271). Catalysed by precorrin-4/cobalt-precorrin-4 C11-methyltransferase: Clo1100_0952.
7) Cobalt-precorrin 5A => Cobalt-precorrin 5B. Cobalt-precorrin 5A + H2O <=> Cobalt-precorrin 5B + Acetaldehyde (R07772, EC 3.7.1.12). Catalysed by cobalt-precorrin 5A hydrolase: Clo1100_0953.
8) Cobalt-precorrin 5B => Cobalt-precorrin 6. Cobalt-precorrin 5B + S-Adenosyl-L-methionine <=> Cobalt-precorrin 6 + S-Adenosyl-L-homocysteine (R07773, EC 2.1.1.195). Catalysed by cobalt-precorrin-5B (C1)-methyltransferase: Clo1100_0950.
9) Cobalt-precorrin 6 => Cobalt-dihydro-precorrin 6. Cobalt-precorrin 6 + NADH + H+ <=> Cobalt-dihydro-precorrin 6 + NAD+ (R05812, EC 1.3.1.106). Catalysed by precorrin-6A/cobalt-precorrin-6A reductase: Clo1100_0956.
10) Cobalt-dihydro-precorrin 6 => Cobalt-precorrin 7. Cobalt-dihydro-precorrin 6 + S-Adenosyl-L-methionine <=> Cobalt-precorrin 7 + S-Adenosyl-L-homocysteine + CO2 (R07774, EC 2.1.1.196). Catalysed by precorrin-6B C5,15-methyltransferase / cobalt-precorrin-6B C5,C15-methyltransferase: Clo1100_0962.
11) Cobalt-precorrin 7 => Cobalt-precorrin 8. Cobalt-precorrin 7 + S-Adenosyl-L-methionine <=> Cobalt-precorrin 8 + S-Adenosyl-L-homocysteine (R07775, EC 2.1.1.289). Catalysed by precorrin-6B C5,15-methyltransferase / cobalt-precorrin-6B C5,C15-methyltransferase: Clo1100_0962.
12) Cobalt-precorrin 8 <=> Cobyrinate (R05814, EC 5.4.99.60). Catalysed by precorrin-8X/cobalt-precorrin-8 methylmutase: Clo1100_0965.
13) Cobyrinate => Cob(II)yrinate a,c diamide. Cobyrinate + 2 L-Glutamine + 2 ATP + 2 H2O <=> Cob(II)yrinate a,c diamide + 2 L-Glutamate + 2 ADP + 2 Orthophosphate (R05815, EC 6.3.5.11). Catalysed by cobyrinic acid a,c-diamide synthase: Clo1100_0963.

[Reaction sequence 2 (genes listed for only part of it)]
1) Cob(II)yrinate a,c diamide => Adenosyl cobyrinate a,c diamide. 2 ATP + 2 Cob(II)yrinate a,c diamide + [Reduced NADPH---hemoprotein reductase] <=> 2 Triphosphate + 2 Adenosyl cobyrinate a,c diamide + [Oxidized NADPH---hemoprotein reductase] (R12184, EC 2.5.1.17). Catalysed by cob(I)alamin adenosyltransferase: Clo1100_1016.
2) Adenosyl cobyrinate a,c diamide => Adenosyl cobyrinate hexaamide. Adenosyl cobyrinate a,c diamide + 4 L-Glutamine + 4 ATP + 4 H2O <=> Adenosyl cobyrinate hexaamide + 4 L-Glutamate + 4 Orthophosphate + 4 ADP (R05225, EC 6.3.5.10). Catalysed by adenosylcobyric acid synthase: Clo1100_0964.
3) Adenosyl cobyrinate hexaamide => Adenosyl cobinamide. ATP + Adenosyl cobyrinate hexaamide + (R)-1-Aminopropan-2-ol <=> ADP + Orthophosphate + Adenosyl cobinamide (R07302, EC 6.3.1.10). Catalysed by adenosylcobinamide-phosphate synthase: Clo1100_0966.
4) Adenosyl cobinamide => Adenosyl cobinamide phosphate. Adenosyl cobinamide + ATP <=> Adenosyl cobinamide phosphate + ADP (R05221, EC 2.7.1.156). Catalysed by adenosylcobinamide kinase / adenosylcobinamide-phosphate guanylyltransferase: Clo1100_1721. Alternatively: Adenosyl cobinamide + GTP <=> Adenosyl cobinamide phosphate + GDP (R06558, EC 2.7.1.156). Catalysed by adenosylcobinamide kinase / adenosylcobinamide-phosphate guanylyltransferase: Clo1100_1721.
- Alternative to steps 3-4: Adenosyl cobyrinate hexaamide => Adenosyl cobinamide phosphate. Adenosyl cobyrinate hexaamide + D-1-Aminopropan-2-ol O-phosphate + ATP <=> Adenosyl cobinamide phosphate + ADP + Orthophosphate (R06529, EC 6.3.1.10). Catalysed by adenosylcobinamide-phosphate synthase: Clo1100_0966.
5) Adenosyl cobinamide phosphate => Adenosine-GDP-cobinamide. Adenosyl cobinamide phosphate + GTP <=> Adenosine-GDP-cobinamide + Diphosphate (R05222, EC 2.7.7.62). Catalysed by adenosylcobinamide kinase / adenosylcobinamide-phosphate guanylyltransferase: Clo1100_1721.
6) New starting compound: Dimethylbenzimidazole => N1-(5-Phospho-alpha-D-ribosyl)-5,6-dimethylbenzimidazole. Nicotinate D-ribonucleotide + Dimethylbenzimidazole <=> Nicotinate + N1-(5-Phospho-alpha-D-ribosyl)-5,6-dimethylbenzimidazole + H+ (R04148, EC 2.4.2.21). Catalysed by nicotinate-nucleotide--dimethylbenzimidazole phosphoribosyltransferase: Clo1100_1723.
7) N1-(5-Phospho-alpha-D-ribosyl)-5,6-dimethylbenzimidazole => alpha-Ribazole. Reaction R04594. No gene is listed for this step.
8) Adenosine-GDP-cobinamide + alpha-Ribazole => Cobamide coenzyme. Cobamide coenzyme + GMP <=> Adenosine-GDP-cobinamide + alpha-Ribazole (R05223, EC 2.7.8.26). Catalysed by adenosylcobinamide-GDP ribazoletransferase: Clo1100_1722.

[Reaction sequence 3 (genes listed for only part of it)]
1) Uroporphyrinogen III => Precorrin 2. Reaction R03194 (Clo1100_0958), as in step 1 of reaction sequence 1.
2) Precorrin 2 => Precorrin 3A. S-Adenosyl-L-methionine + Precorrin 2 <=> S-Adenosyl-L-homocysteine + Precorrin 3A + H+ (R03948, EC 2.1.1.130). Catalysed by precorrin-2/cobalt-factor-2 C20-methyltransferase: Clo1100_0951.
3) Precorrin 3A => Precorrin 3B. Reaction R05217. No gene is listed for this step.
4) Precorrin 3B => Precorrin 4. S-Adenosyl-L-methionine + Precorrin 3B <=> S-Adenosyl-L-homocysteine + Precorrin 4 (R05180, EC 2.1.1.131). Catalysed by precorrin-3B C17-methyltransferase / cobalt-factor III methyltransferase: Clo1100_0955.
5) Precorrin 4 => Precorrin 5. S-Adenosyl-L-methionine + Precorrin 4 <=> S-Adenosyl-L-homocysteine + Precorrin 5 (R05181, EC 2.1.1.133). Catalysed by precorrin-4/cobalt-precorrin-4 C11-methyltransferase: Clo1100_0952.
6) Precorrin 5 => Precorrin 6X. Reaction R05219. No gene is listed for this step.
7) Precorrin 6X => Precorrin 6Y. Precorrin 6Y + NADP+ <=> Precorrin 6X + NADPH + H+ (R05150, EC 1.3.1.54). Catalysed by precorrin-6A/cobalt-precorrin-6A reductase: Clo1100_0956.
8) Precorrin 6Y => Precorrin 8X. 2 S-Adenosyl-L-methionine + Precorrin 6Y <=> 2 S-Adenosyl-L-homocysteine + Precorrin 8X + CO2 (R05149, EC 2.1.1.132). Catalysed by precorrin-6B C5,15-methyltransferase / cobalt-precorrin-6B C5,C15-methyltransferase: Clo1100_0962.
9) Precorrin 8X <=> Hydrogenobyrinate (R05177, EC 5.4.99.61). Catalysed by precorrin-8X/cobalt-precorrin-8 methylmutase: Clo1100_0965.
10) Hydrogenobyrinate => Hydrogenobyrinate a,c diamide. Hydrogenobyrinate + 2 L-Glutamine + 2 ATP + 2 H2O <=> Hydrogenobyrinate a,c diamide + 2 Orthophosphate + 2 L-Glutamate + 2 ADP (R05224, EC 6.3.5.9). Catalysed by cobyrinic acid a,c-diamide synthase: Clo1100_0963.
11) Hydrogenobyrinate a,c diamide => Cob(II)yrinate a,c diamide. Reaction R05227. No gene is listed for this step.

[Reaction sequence 4 (genes listed for only part of it)]
1) L-Glutamate => L-Glutamyl-tRNA(Glu). tRNA(Glu) + L-Glutamate + ATP <=> L-Glutamyl-tRNA(Glu) + Diphosphate + AMP (R05578, EC 6.1.1.17). Catalysed by glutamyl-tRNA synthetase: Clo1100_2544.
2) L-Glutamyl-tRNA(Glu) => (S)-4-Amino-5-oxopentanoate. L-Glutamyl-tRNA(Glu) + NADPH + H+ <=> (S)-4-Amino-5-oxopentanoate + tRNA(Glu) + NADP+ (R04109, EC 1.2.1.70). Catalysed by glutamyl-tRNA reductase: Clo1100_0954.
3) (S)-4-Amino-5-oxopentanoate => 5-Aminolevulinate. 5-Aminolevulinate <=> (S)-4-Amino-5-oxopentanoate (R02272, EC 5.4.3.8). Catalysed by glutamate-1-semialdehyde 2,1-aminomutase: Clo1100_0960.
4) 5-Aminolevulinate => Porphobilinogen. 2 5-Aminolevulinate <=> Porphobilinogen + 2 H2O (R00036, EC 4.2.1.24). Catalysed by porphobilinogen synthase: Clo1100_0959.
5) Porphobilinogen => Hydroxymethylbilane. 4 Porphobilinogen + H2O <=> Hydroxymethylbilane + 4 Ammonia (R00084, EC 2.5.1.61). Catalysed by hydroxymethylbilane synthase: Clo1100_0957.
6) Hydroxymethylbilane => Uroporphyrinogen III. Hydroxymethylbilane <=> Uroporphyrinogen III + H2O (R03165, EC 4.2.1.75). Catalysed by uroporphyrinogen III methyltransferase / synthase: Clo1100_0958.
7) Uroporphyrinogen III => Coproporphyrinogen III. Uroporphyrinogen III <=> Coproporphyrinogen III + 4 CO2 (R03197, EC 4.1.1.37). Catalysed by uroporphyrinogen decarboxylase: Clo1100_1838.
8) Coproporphyrinogen III => Protoporphyrinogen IX. Reaction R03220 or R06895. No gene is listed for this step.
9) Protoporphyrinogen IX => Protoporphyrin. Reaction R03222 or R09489 or R12605. No gene is listed for this step.
10) Protoporphyrin => Heme. Reaction R00310. No gene is listed for this step.

[Further reactions]
- Cob(I)yrinate a,c diamide => Adenosyl cobyrinate a,c diamide. Cob(I)yrinate a,c diamide + ATP <=> Adenosyl cobyrinate a,c diamide + Triphosphate (R05220, EC 2.5.1.17). Catalysed by cob(I)alamin adenosyltransferase: Clo1100_1016.
- Uroporphyrinogen I => Coproporphyrinogen I. Uroporphyrinogen I <=> Coproporphyrinogen I + 4 CO2 (R04972, EC 4.1.1.37). Catalysed by uroporphyrinogen decarboxylase: Clo1100_1838.
- Cob(I)alamin => Cobamide coenzyme. ATP + Cob(I)alamin <=> Triphosphate + Cobamide coenzyme (R01492, EC 2.5.1.17). Catalysed by cob(I)alamin adenosyltransferase: Clo1100_1016.
- L-Threonine O-3-phosphate => D-1-Aminopropan-2-ol O-phosphate. L-Threonine O-3-phosphate <=> D-1-Aminopropan-2-ol O-phosphate + CO2 (R06530, EC 4.1.1.81). Catalysed by threonine-phosphate decarboxylase: Clo1100_0967.
- Cobinamide => Adenosyl cobinamide. ATP + Cobinamide <=> Triphosphate + Adenosyl cobinamide (R07268, EC 2.5.1.17). Catalysed by cob(I)alamin adenosyltransferase: Clo1100_1016.

Name of this pathway: Porphyrin metabolism - Clostridium sp. BNL1100
KEGG pathway clb00860
Class: Metabolism > Metabolism of cofactors and vitamins
